One subsystem of KBase model GCF_000284035.1, a genome-scale metabolic model of Nocardia cyriacigeorgica GUH-2: 53 reactions and 42 genes.
The model file names no subsystems; reactions are grouped by the subsystem or pathway that their identifiers have in BiGG, VMH, KEGG or MetaCyc, so a group may be only a fragment of its pathway.

- ATP + AMP + H+ <-> 2 ADP in the cytosol. ATP:AMP phosphotransferase (EC 2.7.4.3), encoded by NOCYR_RS04205.
- H+ + 5'-Phosphoribosyl-4-carboxy-5-aminoimidazole -> CO2 + AIR in the cytosol. 1-(5-Phospho-D-ribosyl)-5-amino-4-imidazolecarboxylate carboxy-lyase (EC 4.1.1.21), encoded by (NOCYR_RS05375 and NOCYR_RS05370) or NOCYR_RS05370 or NOCYR_RS05375.
- ATP + 5'-Phosphoribosylformylglycinamidine <-> ADP + Phosphate + H+ + AIR in the cytosol. 2-(Formamido)-N1-(5-phosphoribosyl)acetamidine cyclo-ligase (ADP-forming) (EC 6.3.3.1), encoded by NOCYR_RS02995.
- H2O + dGMP -> Phosphate + Deoxyguanosine in the cytosol. 2'-Deoxyguanosine 5'-monophosphate phosphohydrolase (EC 3.1.3.5), encoded by NOCYR_RS08800.
- Phosphate + Deoxyguanosine <-> Guanine + deoxyribose-1-phosphate in the cytosol. Deoxyguanosine:orthophosphate ribosyltransferase (EC 2.4.2.1, 2.4.2.4), encoded by NOCYR_RS05180.
- Phosphate + Guanosine <-> Guanine + Ribose 1-phosphate in the cytosol. guanosine:phosphate alpha-D-ribosyltransferase (EC 2.4.2.1, 2.4.2.15), encoded by NOCYR_RS05180.
- PRPP + Guanine -> PPi + H+ + GMP in the cytosol. GMP:diphosphate 5-phospho-alpha-D-ribosyltransferase (EC 2.4.2.22, 2.4.2.7, 2.4.2.8), encoded by NOCYR_RS02025.
- H2O + GMP -> Phosphate + Guanosine in the cytosol. Guanosine 5'-monophosphate phosphohydrolase (EC 3.1.3.5), encoded by NOCYR_RS08800.
- H2O + Guanosine <-> D-Ribose + Guanine in the cytosol. Guanosine ribohydrolase (EC 3.2.2.1, 3.2.2.8), encoded by NOCYR_RS13190.
- H2O + Adenosine <-> D-Ribose + Adenine in the cytosol. Adenosine ribohydrolase (EC 3.2.2.1, 3.2.2.7, 3.2.2.8), encoded by NOCYR_RS13190.
- H2O + Xanthosine <-> D-Ribose + XAN in the cytosol. Xanthosine ribohydrolase (EC 3.2.2.1, 3.2.2.8), encoded by NOCYR_RS13190.
- H2O + Inosine <-> D-Ribose + HYXN in the cytosol. Inosine ribohydrolase (EC 3.2.2.1, 3.2.2.2, 3.2.2.8), encoded by NOCYR_RS13190.
- PRPP + HYXN -> PPi + H+ + IMP in the cytosol. IMP:diphosphate phospho-D-ribosyltransferase (EC 2.4.2.8), encoded by NOCYR_RS02025.
- GTP + L-Aspartate + IMP -> Phosphate + GDP + 2 H+ + Adenylosuccinate in the cytosol. IMP:L-aspartate ligase (GDP-forming) (EC 6.3.4.4), encoded by NOCYR_RS26090.
- Adenylosuccinate <-> AMP + Fumarate in the cytosol. N6-(1,2-dicarboxyethyl)AMP AMP-lyase (fumarate-forming) (EC 4.3.2.2), encoded by NOCYR_RS02905.
- SAICAR <-> H+ + Fumarate + AICAR in the cytosol. 1-(5'-Phosphoribosyl)-5-amino-4-(N-succinocarboxamide)-imidazole AMP-lyase (EC 4.3.2.2), encoded by NOCYR_RS02905.
- 10-Formyltetrahydrofolate + AICAR <-> Tetrahydrofolate + FAICAR in the cytosol. 10-Formyltetrahydrofolate:5'-phosphoribosyl-5-amino-4-imidazolecarboxamide formyltransferase (EC 2.1.2.3), encoded by NOCYR_RS23755.
- 10-Formyltetrahydrofolate + GAR <-> H+ + Tetrahydrofolate + N-Formyl-GAR in the cytosol. 10-Formyltetrahydrofolate:5'-phosphoribosylglycinamide formyltransferase (EC 2.1.2.2), encoded by NOCYR_RS23760.
- H2O + ATP + L-Glutamine + N-Formyl-GAR -> ADP + Phosphate + L-Glutamate + H+ + 5'-Phosphoribosylformylglycinamidine in the cytosol. 5'-Phosphoribosylformylglycinamide:L-glutamine amido-ligase (ADP-forming) (EC 6.3.5.3), encoded by NOCYR_RS02940 and NOCYR_RS02945 and NOCYR_RS02960.
- H2O + IMP <-> FAICAR in the cytosol. IMP 1,2-hydrolase (decyclizing) (EC 2.1.2.3, 3.5.4.10), encoded by NOCYR_RS23755.
- H2O + IMP -> Phosphate + Inosine in the cytosol. Inosine 5'-monophosphate phosphohydrolase (EC 3.1.3.5, 3.1.3.99), encoded by NOCYR_RS08800.
- Phosphate + Inosine <-> HYXN + Ribose 1-phosphate in the cytosol. inosine:phosphate alpha-D-ribosyltransferase (EC 2.4.2.1, 2.4.2.15), encoded by NOCYR_RS05180.
- Phosphate + Deoxyinosine <-> HYXN + deoxyribose-1-phosphate in the cytosol. Deoxyinosine:orthophosphate ribosyltransferase (EC 2.4.2.1, 2.4.2.4), encoded by NOCYR_RS05180.
- Phosphate + Deoxyadenosine <-> Adenine + deoxyribose-1-phosphate in the cytosol. Deoxyadenosine:orthophosphate ribosyltransferase (EC 2.4.2.1), encoded by NOCYR_RS05180.
- PRPP + Adenine -> PPi + AMP + H+ in the cytosol. AMP:diphosphate phospho-D-ribosyltransferase (EC 2.4.2.7, 2.4.2.8), encoded by NOCYR_RS17840.
- Phosphate + Adenosine <-> Adenine + Ribose 1-phosphate in the cytosol. Adenosine:phosphate alpha-D-ribosyltransferase (EC 2.4.2.1), encoded by NOCYR_RS05180.
- Phosphate + Xanthosine <-> XAN + Ribose 1-phosphate in the cytosol. Xanthosine:orthophosphate ribosyltransferase (EC 2.4.2.-, 2.4.2.1), encoded by NOCYR_RS05180.
- PRPP + XAN -> PPi + H+ + XMP in the cytosol. XMP:pyrophosphate phosphoribosyltransferase (EC 2.4.2.22, 2.4.2.8), encoded by NOCYR_RS02025.
- H2O + XMP -> Phosphate + Xanthosine in the cytosol. Xanthosine 5'-phosphate phosphohydrolase (EC 3.1.3.5), encoded by NOCYR_RS08800.
- H2O + NAD + IMP <-> NADH + H+ + XMP in the cytosol. IMP:NAD+ oxidoreductase (EC 1.1.1.205), encoded by NOCYR_RS12985 and NOCYR_RS04815.
- ATP + NH3 + XMP -> PPi + AMP + 3 H+ + GMP in the cytosol. Xanthosine-5'-phosphate:ammonia ligase (AMP-forming) (EC 6.3.4.1, 6.3.5.2), no gene assigned.
- ATP + H+ + GMP <-> ADP + GDP in the cytosol. ATP:GMP phosphotransferase (EC 2.7.4.8), encoded by NOCYR_RS17470.
- 5-Hydroxy-2-oxo-4-ureido-2,5-dihydro-1H-imidazole-5-carboxylate -> CO2 + (R)-Allantoin in the cytosol. rxn04457, no gene assigned.
- H2O + L-Glutamine + PRPP -> PPi + L-Glutamate + H+ + 5-Phosphoribosylamine in the cytosol. 5-phosphoribosylamine:diphosphate phospho-alpha-D-ribosyltransferase (glutamate-amidating) (EC 2.4.2.14), encoded by NOCYR_RS02990.
- ATP + Glycine + 5-Phosphoribosylamine -> ADP + Phosphate + H+ + GAR in the cytosol. 5-Phospho-D-ribosylamine:glycine ligase (ADP-forming) (EC 6.3.4.13), encoded by NOCYR_RS02885.
- ATP + GDP <-> ADP + GTP in the cytosol. ATP:GDP phosphotransferase (EC 2.7.4.6), encoded by NOCYR_RS07180 and NOCYR_RS07110.
- H2O + AMP -> Phosphate + Adenosine in the cytosol. Adenosine 5'-monophosphate phosphohydrolase (EC 3.1.3.5), encoded by NOCYR_RS08800.
- ATP + Adenosine <-> ADP + AMP + H+ in the cytosol. ATP:adenosine 5'-phosphotransferase (EC 2.7.1.20, 2.7.1.74), encoded by NOCYR_RS09125.
- H2O + H+ + Adenosine -> NH3 + Inosine in the cytosol. Adenosine aminohydrolase (EC 3.5.4.4), encoded by NOCYR_RS05135.
- ATP + H+ + dGMP <-> ADP + dGDP in the cytosol. ATP:(d)GMP phosphotransferase (EC 2.7.4.12, 2.7.4.8), encoded by NOCYR_RS17470.
- ATP + dGDP <-> ADP + dGTP in the cytosol. ATP:dGDP phosphotransferase (EC 2.7.4.6), encoded by NOCYR_RS07180 and NOCYR_RS07110.
- ATP + L-Aspartate + 5'-Phosphoribosyl-4-carboxy-5-aminoimidazole -> ADP + Phosphate + H+ + SAICAR in the cytosol. 1-(5-Phosphoribosyl)-5-amino-4-carboxyimidazole:L-aspartate ligase (ADP-forming) (EC 6.3.2.6), encoded by NOCYR_RS06690.
- ATP + IDP <-> ADP + ITP in the cytosol. ATP:IDP phosphotransferase (EC 2.7.4.6), encoded by NOCYR_RS07180 and NOCYR_RS07110.
- H2O + ADPribose -> AMP + 2 H+ + ribose-5-phosphate in the cytosol. ADPribose ribophosphohydrolase (EC 3.6.1.-, 3.6.1.13, 3.6.1.21), encoded by NOCYR_RS10990.
- ADP + trdrd -> H2O + dADP + trdox in the cytosol. 2'-Deoxyadenosine 5'-diphosphate:oxidized-thioredoxin 2'-oxidoreductase (EC 1.17.4.1), encoded by NOCYR_RS20365 and NOCYR_RS20360 and NOCYR_RS20335.
- ATP + H+ + dAMP <-> ADP + dADP in the cytosol. ATP:dAMP phosphotransferase (EC 2.7.4.11, 2.7.4.3), encoded by NOCYR_RS04205.
- ATP + dADP <-> ADP + dATP in the cytosol. ATP:dADP phosphotransferase (EC 2.7.4.6), encoded by NOCYR_RS07180 and NOCYR_RS07110.
- ATP + Sulfate <-> PPi + APS in the cytosol. ATP:sulfate adenylyltransferase (EC 2.7.7.4), encoded by (NOCYR_RS07470 and NOCYR_RS12640) or (NOCYR_RS07465 and NOCYR_RS12635).
- ATP + GTP <-> AMP + 2 H+ + Guanosine 5'-triphosphate,3'-diphosphate in the cytosol. ATP:GTP 3'-diphosphotransferase (EC 2.7.6.5), encoded by NOCYR_RS17815 or NOCYR_RS17530.
- ATP -> PPi + H+ + cAMP in the cytosol. ATP diphosphate-lyase (cyclizing; 3',5'-cyclic-AMP-forming) (EC 4.6.1.1), encoded by (NOCYR_RS08635 and NOCYR_RS22930 and NOCYR_RS00230 and NOCYR_RS03605 and NOCYR_RS26790 and NOCYR_RS12400) or (NOCYR_RS08635 and NOCYR_RS22930 and NOCYR_RS00230 and NOCYR_RS03605 and NOCYR_RS26790 and NOCYR_RS12400).
- H2O + dAMP -> Phosphate + Deoxyadenosine in the cytosol. 2'-Deoxyadenosine 5'-monophosphate phosphohydrolase (EC 3.1.3.5), encoded by NOCYR_RS08800.
- H2O + H+ + Deoxyadenosine -> NH3 + Deoxyinosine in the cytosol. Deoxyadenosine aminohydrolase (EC 3.5.4.4), encoded by NOCYR_RS05135.
- GDP + trdrd -> H2O + dGDP + trdox in the cytosol. 2'-Deoxyguanosine 5'-diphosphate:oxidized-thioredoxin 2'-oxidoreductase (EC 1.17.4.1), encoded by NOCYR_RS20335 and NOCYR_RS20360 and NOCYR_RS20365.

Genes: NOCYR_RS02025, NOCYR_RS05180, NOCYR_RS02905, NOCYR_RS04205, NOCYR_RS08800, NOCYR_RS05375, NOCYR_RS05370, NOCYR_RS13190, NOCYR_RS17840, NOCYR_RS02990, NOCYR_RS07180, NOCYR_RS07110, NOCYR_RS26090, NOCYR_RS17470, NOCYR_RS06690, NOCYR_RS23755, NOCYR_RS10990, NOCYR_RS02885, NOCYR_RS20365, NOCYR_RS20360, NOCYR_RS20335, NOCYR_RS07470, NOCYR_RS12640, NOCYR_RS07465, NOCYR_RS12635, NOCYR_RS17815, NOCYR_RS17530, NOCYR_RS08635, NOCYR_RS22930, NOCYR_RS00230, NOCYR_RS03605, NOCYR_RS26790, NOCYR_RS12400, NOCYR_RS02995, NOCYR_RS12985, NOCYR_RS04815, NOCYR_RS02940, NOCYR_RS02945, NOCYR_RS02960, NOCYR_RS09125, NOCYR_RS23760, NOCYR_RS05135

Subsystem: Purine metabolism